A KEGG organism pathway
Organism: Sphingomonas sp. M1-B02 (Prokaryotes > Bacteria > Alphaproteobacteria > Sphingomonas)
Derived from the reference map by orthology, which does not show that the pathway is active here.
Only part of this genome's gene assignments is listed here.

Reaction sequence 1 (genes listed for only part of it):
1. Ammonia => L-Glutamine. ATP + L-Glutamate + Ammonia <=> ADP + Orthophosphate + L-Glutamine (R00253, EC 6.3.1.2). Catalysed by glutamine synthetase: glnA (OKW87_16635).
2. L-Glutamine => Carbamoyl phosphate. 2 ATP + L-Glutamine + HCO3- + H2O <=> 2 ADP + Orthophosphate + L-Glutamate + Carbamoyl phosphate (R00575, EC 6.3.5.5). Catalysed by carbamoyl-phosphate synthase large subunit: carB (OKW87_02985); carbamoyl-phosphate synthase small subunit: carA (OKW87_02975).
3. Carbamoyl phosphate => L-Citrulline. Carbamoyl phosphate + L-Ornithine <=> Orthophosphate + L-Citrulline (R01398, EC 2.1.3.3). Catalysed by ornithine carbamoyltransferase: argF (OKW87_16120).
4. L-Citrulline => N-(L-Arginino)succinate. Reaction R01954.
5. N-(L-Arginino)succinate => L-Arginine. N-(L-Arginino)succinate <=> Fumarate + L-Arginine (R01086, EC 4.3.2.1). Catalysed by argininosuccinate lyase: argH (OKW87_10950).
6. L-Arginine => CO2 + Ammonia. Reaction R13308.

Further reactions:
N-Acetyl-L-glutamate => N-Acetyl-L-glutamate 5-phosphate. ATP + N-Acetyl-L-glutamate <=> ADP + N-Acetyl-L-glutamate 5-phosphate (R02649, EC 2.7.2.8). Catalysed by acetylglutamate kinase: argB (OKW87_10100).
N-Acetyl-L-glutamate 5-phosphate => N-Acetyl-L-glutamate 5-semialdehyde. N-Acetyl-L-glutamate 5-semialdehyde + Orthophosphate + NADP+ <=> N-Acetyl-L-glutamate 5-phosphate + NADPH + H+ (R03443, EC 1.2.1.38). Catalysed by N-acetyl-gamma-glutamyl-phosphate reductase: argC (OKW87_05245).
L-Glutamine => Ammonia. L-Glutamine + H2O <=> L-Glutamate + Ammonia (R00256, EC 3.5.1.2, 6.3.5.5). Catalysed by carbamoyl-phosphate synthase large subunit: carB; carbamoyl-phosphate synthase small subunit: carA; phosphoribosylformylglycinamidine synthase subunit PurQ / glutaminase: purQ (OKW87_02415).

The pathway described above: Arginine biosynthesis - Sphingomonas sp. M1-B02
KEGG pathway spmb00220
Class: Metabolism > Amino acid metabolism

Modules complete in this genome:
Ornithine biosynthesis, glutamate => ornithine (M00028)
